# Cobalamin transport and metabolism - Burkholderia sp. KJ006
KEGG pathway buk04980
Organism: Burkholderia sp. KJ006 (Prokaryotes > Bacteria > Betaproteobacteria > Burkholderia)
Genes are placed on KEGG's reference pathway by orthology. The organism may not use every step.
Class: Organismal Systems > Digestive system

[Interactions and regulation (reference wiring, genes placed by orthology)]
MYA_0644 [MMAB] activates Cob(II)alamin by binding.

[Genes]
MYA_0644: Cob(I)alamin adenosyltransferase PduO [K00798; EC 2.5.1.17]
MYA_2676: 5-methyltetrahydrofolate--homocysteine methyltransferase [K00548; EC 2.1.1.13]
MYA_2677: 5-methyltetrahydrofolate--homocysteine methyltransferase [K00548; EC 2.1.1.13]
